AGORA2 Escherichia coli PA5, a genome-scale metabolic model of Escherichia coli PA5: subsystems with one or two reactions

Carbon fixation pathways in prokaryotes
1. 3-Hydroxypropionyl-CoA hydro-lyase (3HPCOAHL)
   3-hydroxypropanoyl-CoA(4-) <-> H2O + acryloyl-CoA(4-)  (cytosol)
   Genes: ECPA5_RS10405 or ECPA5_RS02825

Benzoate degradation
1. 3-oxoadipyl-CoA thiolase (3OXCOAT), EC 2.3.1.174
   CoA + 3-Oxoadipyl-CoA -> Acetyl-CoA + Succinyl-CoA  (cytosol)

Aminobenzoate degradation
1. 4-Nitrophenyl phosphate phosphohydrolase (4NTPPH2), EC 3.1.3.1, 3.1.3.2, 3.1.3.41
   4-nitrophenyl phosphate(2-) + H2O -> H+ + phosphate + 4-Hydroxynitrobenzene, p-Nitrophenol  (cytosol)
   Genes: ECPA5_RS22860
2. Acylamide aminohydrolase (BZAMAH), EC 3.5.1.4
   Benzamide + H2O -> benzoate + Ammonium  (cytosol)
   Genes: ECPA5_RS12570

Beta-alanine metabolism
1. Aminobutyraldehyde Dehydrogenase (ABUTD), EC 1.2.1.-, 1.2.1.19, 1.2.1.3
   4-Aminobutanal + H2O + NAD+ -> 4-Aminobutanoate + 2 H+ + NADH  (cytosol)
   Genes: ECPA5_RS15750
2. Aspartate 1-Decarboxylase (ASP1DC), EC 4.1.1.11, 4.1.1.15
   L-aspartate + H+ -> beta-alanine + CO2  (cytosol)
   Genes: 1005490.3.193.peg

Transport, extracellular
1. Benzamide diffusion extracellular to periplasm (BZAMtex)
   Benzamide [extracellular space] <-> Benzamide [periplasm]

Biosynthesis of siderophore group nonribosomal peptides
1. isochorismatase (ICHORT), EC 3.3.2.1
   H2O + Isochorismate -> 2,3-Dihydro-2,3-dihydroxybenzoate + Pyruvate  (cytosol)
   Genes: ECPA5_RS21870
2. 2,3-dihydro-2,3-dihydroxybenzoate dehydrogenase (DHBD), EC 1.3.1.28
   2,3-Dihydro-2,3-dihydroxybenzoate + NAD+ <-> 2,3-Dihydroxybenzoate + H+ + NADH  (cytosol)
   Genes: ECPA5_RS21865

Nucleotide sugar metabolism
1. Glucose-1-Phosphate Thymidylyltransferase (G1PTT), EC 2.7.7.24
   dTTP + D-Glucose 1-phosphate + H+ -> dTDP-glucose(2-) + Diphosphate  (cytosol)
   Genes: ECPA5_RS03110
2. DTDPglucose 4, 6-Dehydratase (TDPGDH), EC 4.2.1.46
   dTDP-glucose(2-) -> dTDP-4-dehydro-6-deoxy-alpha-D-glucose(2-) + H2O  (cytosol)
   Genes: ECPA5_RS03115

Heparan sulfate degradation
1. B-galactosidase (Lactulose) (GALASE_LACTL)
   H2O + Lactulose -> D-Fructose + D-Galactose  (cytosol)
   Genes: 1005490.3.3815_12.peg or 1005490.3.409_12.peg

tRNA Charging
1. glutamyl-tRNA reductase (GLUTRR), EC 1.2.1.70
   L-Glutamyl-tRNA(Glu) + H+ + NADPH -> L-Glutamate 1-semialdehyde + NADP+ + tRNA (Glu)  (cytosol)
   Genes: ECPA5_RS17155
2. Glutamyl-tRNA synthetase (GLUTRS), EC 6.1.1.17
   ATP + L-glutamate + tRNA (Glu) -> AMP + L-Glutamyl-tRNA(Glu) + Diphosphate  (cytosol)
   Genes: ECPA5_RS09920

Miscellaneous
1. Carboxylic Acid Dissociation (H2CO3D), EC 4.2.1.1
   CO2 + H2O <-> H+ + Bicarbonate  (cytosol)
   Genes: ECPA5_RS23065 or ECPA5_RS24110

Squalene and cholesterol synthesis
1. Isopentenyl-Diphosphate D-Isomerase (IPDDI), EC 5.3.3.2
   Isopentenyl diphosphate <-> Dimethylallyl diphosphate  (cytosol)
   Genes: ECPA5_RS07675

Oxidative phosphorylation
1. Inorganic Diphosphatase (PPA), EC 3.6.1.1
   H2O + Diphosphate -> H+ + 2 phosphate  (cytosol)
   Genes: ECPA5_RS00930

Lipoate metabolism
1. RE1944 (RE1944C), EC 2.3.1.65
   ATP + Lipoate <-> lipoyl-AMP(1-) + Diphosphate  (cytosol)
   Genes: ECPA5_RS32775

Selenoamino acid metabolism
1. Selenophosphate Synthase (SELNPS), EC 2.7.9.3
   ATP + H2O + Selenide -> AMP + phosphate + Selenophosphate  (cytosol)
   Genes: ECPA5_RS13850

Naphthalene degradation
1. Acetyl-CoA:acetoacetyl-CoA transferase, alpha subunit (EC 2.8.3.8) (SNCOAT), EC 2.8.3.-
   Naphthyl-2-methyl-succinic acid + Succinyl-CoA <-> Naphthyl-2-methyl-succinyl-CoA + Succinate  (cytosol)
   Genes: ECPA5_RS14200 and ECPA5_RS14200